KBase model GCF_000014885.1: Peptidoglycan biosynthesis
Organism: Shewanella piezotolerans WP3
7 reactions and 4 genes.
The model file names no subsystems; reactions are grouped by the subsystem or pathway that their identifiers have in BiGG, VMH, KEGG or MetaCyc, so a group may be only a fragment of its pathway.

1. Undecaprenyl-diphosphate phosphohydrolase (rxn03901_c0), EC 3.6.1.27
   H2O + Bactoprenyl diphosphate => Phosphate + 2 H+ + Undecaprenylphosphate  (cytosol)
   Genes: SWP_RS04930

2. UDPMurAc(oyl-L-Ala-D-gamma-Glu-L-Lys-D-Ala-D-Ala):undecaprenyl-phosphate phospho-N-acetylmuramoyl-pentapeptide-transferase (rxn03903_c0), EC 2.7.8.13
   Undecaprenylphosphate + UDPMurAc(oyl-L-Ala-D-gamma-Glu-L-Lys-D-Ala-D-Ala) <=> UMP + MurAc(oyl-L-Ala-D-gamma-Glu-L-Lys-D-Ala-D-Ala)-diphospho- undecaprenol  (cytosol)
   Genes: SWP_RS09960

3. UDP-N-acetylmuramoyl-L-alanyl-gamma-D-glutamyl-meso-2,6-diaminopimeloyl-D-alanyl-D-alanine:undecaprenyl-phosphate phospho-N-acetylmuramoyl-pentapeptide-transferase (rxn03904_c0), EC 2.7.8.13
   Undecaprenylphosphate + UDP-N-acetylmuramoyl-L-alanyl-D-glutamyl-6-carboxy-L-lysyl-D-alanyl- D-alanine <=> UMP + Undecaprenyl-diphospho-N-acetylmuramoyl-L-alanyl-D-glutamyl-meso-2-6-diaminopimeloyl-D-alanyl-D-alanine  (cytosol)
   Genes: SWP_RS09960

4. UDP-N-acetyl-D-glucosamine:undecaprenyl-diphospho-N-acetylmuramoyl-L-alanyl-gamma-D-glutamyl-meso-2,6-diaminopimeloyl-D-alanyl-D-alanine 4-beta-N-acetylglucosaminlytransferase (rxn03408_c0), EC 2.4.1.227
   UDP-N-acetylglucosamine + Undecaprenyl-diphospho-N-acetylmuramoyl-L-alanyl-D-glutamyl-meso-2-6-diaminopimeloyl-D-alanyl-D-alanine <=> UDP + Undecaprenyl-diphospho-N-acetylmuramoyl--N-acetylglucosamine-L-ala-D-glu-meso-2-6-diaminopimeloyl-D-ala-D-ala  (cytosol)
   Genes: SWP_RS09975

5. Undecaprenyl-diphospho-N-acetylmuramoyl-(N-acetylglucosamine)- (rxn03409_c0), EC 6.3.1.2
   ATP + NH3 + Undecaprenyl-diphospho-N-acetylmuramoyl--N-acetylglucosamine-L-ala-D-glu-meso-2-6-diaminopimeloyl-D-ala-D-ala => ADP + Phosphate + H+ + Undecaprenyl-diphospho-N-acetylmuramoyl-(N-acetylglucosamine)-L-alanyl-D-glutaminyl-meso-2,6-diaminopimeloyl-D-alanyl-D-alanine  (cytosol)
   Genes: SWP_RS01255

6. UDP-N-acetyl-D-glucosamine:N-acetyl-alpha-D-muramyl(oyl-L-Ala-gamma-D-Glu-L-Lys-D-Ala-D-Ala)-diphosphoundecaprenol 4-beta-N-acetylglucosaminlytransferase (rxn03933_c0), EC 2.4.1.227
   UDP-N-acetylglucosamine + MurAc(oyl-L-Ala-D-gamma-Glu-L-Lys-D-Ala-D-Ala)-diphospho- undecaprenol <=> UDP + Undecaprenyl-diphospho-N-acetylmuramoyl-(N-acetylglucosamine)-L-alanyl-gamma-D-glutamyl-L-lysyl-D-alanyl-D-alanine  (cytosol)
   Genes: SWP_RS09975

7. Undecaprenyl-diphospho-N-acetylmuramoyl-(N-acetylglucosamine)-L-alanyl-gamma-D-glutamyl-L-lysyl-D-alanyl-D-alanine:ammonia ligase (ADP-forming) (rxn03407_c0), EC 6.3.5.-
   ATP + NH3 + Undecaprenyl-diphospho-N-acetylmuramoyl-(N-acetylglucosamine)-L-alanyl-gamma-D-glutamyl-L-lysyl-D-alanyl-D-alanine => ADP + Phosphate + H+ + Undecaprenyl-diphospho-N-acetylmuramoyl-(N-acetylglucosamine)-L-alanyl-D-isoglutaminyl-L-lysyl-D-alanyl-D-alanine  (cytosol)
   Genes: SWP_RS01255